M_xanthus_V3_hdca_efflux_Alone_C (BondonMickael/M_xanthus-E_coli-Predation): Inositol phosphate metabolism
Organism: an organism or community that the file does not name
3 reactions and 2 genes.
The model file names no subsystems; reactions are grouped by the subsystem or pathway that their identifiers have in BiGG, VMH, KEGG or MetaCyc, so a group may be only a fragment of its pathway.

reaction | equation | compartment | EC | gene rule | PMID
1D-myo-Inositol 1-phosphate phosphohydrolase [c] | H2O + Inositol 1-phosphate -> L-Inositol + Phosphate | cytosol | 3.1.3.25 | MXAN_1914 | -
myo-Inositol-1-phosphate synthase [c] | Inositol 1-phosphate <-> D-glucose-6-phosphate | cytosol | - | MXAN_0452 | -
1D-myo-Inositol 4-phosphate phosphohydrolase [c] | H2O + Inositol 4-phosphate -> L-Inositol + Phosphate | cytosol | 3.1.3.25 | MXAN_1914 | -